AGORA2 Salmonella enterica subsp enterica serovar Newport str CVM 19567: Bile acid metabolism
Organism: Salmonella enterica subsp enterica serovar Newport str CVM 19567
3 reactions and 2 genes.

- Glycodeoxycholic Acid + H2O → deoxycholic acid + Glycine + H+ in the periplasm. Glycodeoxycholate hydrolysis by bile salt hydrolase (EC 3.5.1.24), periplasmatic, no gene assigned.
- 3alpha,7alpha,12alpha,24-Tetrahydroxy-5beta-cholestanoyl-CoA + NAD+ ⇌ 3alpha,7alpha,12alpha-trihydroxy-24-oxo-5beta-cholestan-26-oyl-CoA(4-) + H+ + NADH in the cytosol. rxn03289, encoded by SEEN567_RS31940 or SEEN567_RS43110.
- H2O + Taurodeoxycholic acid → deoxycholic acid + Taurine in the periplasm. Taurodeoxycholate hydrolysis by bile salt hydrolase (EC 3.5.1.24), periplasmatic, no gene assigned.

Genes: SEEN567_RS31940, SEEN567_RS43110